# Fatty acid metabolism - Pulveribacter suum
KEGG pathway melm01212
Organism: Pulveribacter suum (Prokaryotes > Bacteria > Betaproteobacteria > Pulveribacter)
Genes are placed on KEGG's reference pathway by orthology. The organism may not use every step.
Class: Pathway map

[Fatty acid biosynthesis, elongation (module M00083, complete in this genome)]
1. Acetyl-[acyl-carrier protein] + Malonyl-[acyl-carrier protein] => Acetoacetyl-[acp]. Acetyl-[acyl-carrier protein] + Malonyl-[acyl-carrier protein] <=> Acetoacetyl-[acp] + CO2 + Acyl-carrier protein (R04355, EC 2.3.1.179, 2.3.1.41). Catalysed by 3-oxoacyl-[acyl-carrier-protein] synthase I: C7H73_15250; 3-oxoacyl-[acyl-carrier-protein] synthase II: fabF (C7H73_05845), fabF (C7H73_14430).
2. Acetoacetyl-[acp] => (3R)-3-Hydroxybutanoyl-[acyl-carrier protein]. (3R)-3-Hydroxybutanoyl-[acyl-carrier protein] + NADP+ <=> Acetoacetyl-[acp] + NADPH + H+ (R04533, EC 1.1.1.100). Catalysed by 3-oxoacyl-[acyl-carrier protein] reductase: C7H73_01175, C7H73_05225, fabG (C7H73_05835).
3. (3R)-3-Hydroxybutanoyl-[acyl-carrier protein] => But-2-enoyl-[acyl-carrier protein]. (3R)-3-Hydroxybutanoyl-[acyl-carrier protein] <=> But-2-enoyl-[acyl-carrier protein] + H2O (R04428, EC 4.2.1.59). Catalysed by 3-hydroxyacyl-[acyl-carrier protein] dehydratase / trans-2-decenoyl-[acyl-carrier protein] isomerase: C7H73_15255; 3-hydroxyacyl-[acyl-carrier-protein] dehydratase: fabZ (C7H73_09885).
4. But-2-enoyl-[acyl-carrier protein] => Butyryl-[acp]. Butyryl-[acp] + NAD+ <=> But-2-enoyl-[acyl-carrier protein] + NADH + H+ (R04429, EC 1.3.1.9). Catalysed by enoyl-[acyl-carrier protein] reductase I: C7H73_08390. Alternatively: Butyryl-[acp] + NADP+ <=> But-2-enoyl-[acyl-carrier protein] + NADPH + H+ (R04430, EC 1.3.1.10). Catalysed by enoyl-[acyl-carrier protein] reductase I: C7H73_08390.
5. Butyryl-[acp] + Malonyl-[acyl-carrier protein] => 3-Oxohexanoyl-[acp]. Butyryl-[acp] + Malonyl-[acyl-carrier protein] <=> 3-Oxohexanoyl-[acp] + CO2 + Acyl-carrier protein (R04952, EC 2.3.1.179, 2.3.1.41). Catalysed by 3-oxoacyl-[acyl-carrier-protein] synthase I: C7H73_15250; 3-oxoacyl-[acyl-carrier-protein] synthase II: fabF.
6. 3-Oxohexanoyl-[acp] => (3R)-3-Hydroxyhexanoyl-[acyl-carrier protein]. (3R)-3-Hydroxyhexanoyl-[acyl-carrier protein] + NADP+ <=> 3-Oxohexanoyl-[acp] + NADPH + H+ (R04953, EC 1.1.1.100). Catalysed by 3-oxoacyl-[acyl-carrier protein] reductase: C7H73_01175, C7H73_05225, fabG.
7. (3R)-3-Hydroxyhexanoyl-[acyl-carrier protein] => trans-Hex-2-enoyl-[acp]. (3R)-3-Hydroxyhexanoyl-[acyl-carrier protein] <=> trans-Hex-2-enoyl-[acp] + H2O (R04954, EC 4.2.1.59). Catalysed by 3-hydroxyacyl-[acyl-carrier protein] dehydratase / trans-2-decenoyl-[acyl-carrier protein] isomerase: C7H73_15255; 3-hydroxyacyl-[acyl-carrier-protein] dehydratase: fabZ.
8. trans-Hex-2-enoyl-[acp] => Hexanoyl-[acp]. Hexanoyl-[acp] + NAD+ <=> trans-Hex-2-enoyl-[acp] + NADH + H+ (R04955, EC 1.3.1.9). Catalysed by enoyl-[acyl-carrier protein] reductase I: C7H73_08390. Alternatively: Hexanoyl-[acp] + NADP+ <=> trans-Hex-2-enoyl-[acp] + NADPH + H+ (R04956, EC 1.3.1.10). Catalysed by enoyl-[acyl-carrier protein] reductase I: C7H73_08390.
9. Hexanoyl-[acp] + Malonyl-[acyl-carrier protein] => 3-Oxooctanoyl-[acp]. Hexanoyl-[acp] + Malonyl-[acyl-carrier protein] <=> 3-Oxooctanoyl-[acp] + CO2 + Acyl-carrier protein (R04957, EC 2.3.1.179, 2.3.1.41). Catalysed by 3-oxoacyl-[acyl-carrier-protein] synthase I: C7H73_15250; 3-oxoacyl-[acyl-carrier-protein] synthase II: fabF.
10. 3-Oxooctanoyl-[acp] => (3R)-3-Hydroxyoctanoyl-[acyl-carrier protein]. (3R)-3-Hydroxyoctanoyl-[acyl-carrier protein] + NADP+ <=> 3-Oxooctanoyl-[acp] + NADPH + H+ (R04536, EC 1.1.1.100). Catalysed by 3-oxoacyl-[acyl-carrier protein] reductase: C7H73_01175, C7H73_05225, fabG.
11. (3R)-3-Hydroxyoctanoyl-[acyl-carrier protein] => trans-Oct-2-enoyl-[acp]. (3R)-3-Hydroxyoctanoyl-[acyl-carrier protein] <=> trans-Oct-2-enoyl-[acp] + H2O (R04537, EC 4.2.1.59). Catalysed by 3-hydroxyacyl-[acyl-carrier protein] dehydratase / trans-2-decenoyl-[acyl-carrier protein] isomerase: C7H73_15255; 3-hydroxyacyl-[acyl-carrier-protein] dehydratase: fabZ.
12. trans-Oct-2-enoyl-[acp] => Octanoyl-[acp]. Octanoyl-[acp] + NAD+ <=> trans-Oct-2-enoyl-[acp] + NADH + H+ (R04958, EC 1.3.1.9). Catalysed by enoyl-[acyl-carrier protein] reductase I: C7H73_08390. Alternatively: Octanoyl-[acp] + NADP+ <=> trans-Oct-2-enoyl-[acp] + NADPH + H+ (R04959, EC 1.3.1.10). Catalysed by enoyl-[acyl-carrier protein] reductase I: C7H73_08390.
13. Octanoyl-[acp] + Malonyl-[acyl-carrier protein] => 3-Oxodecanoyl-[acp]. Octanoyl-[acp] + Malonyl-[acyl-carrier protein] <=> 3-Oxodecanoyl-[acp] + CO2 + Acyl-carrier protein (R04960, EC 2.3.1.179, 2.3.1.41). Catalysed by 3-oxoacyl-[acyl-carrier-protein] synthase I: C7H73_15250; 3-oxoacyl-[acyl-carrier-protein] synthase II: fabF.
14. 3-Oxodecanoyl-[acp] => (3R)-3-Hydroxydecanoyl-[acyl-carrier protein]. (3R)-3-Hydroxydecanoyl-[acyl-carrier protein] + NADP+ <=> 3-Oxodecanoyl-[acp] + NADPH (R04534, EC 1.1.1.100). Catalysed by 3-oxoacyl-[acyl-carrier protein] reductase: C7H73_01175, C7H73_05225, fabG.
15. (3R)-3-Hydroxydecanoyl-[acyl-carrier protein] => trans-Dec-2-enoyl-[acp]. (3R)-3-Hydroxydecanoyl-[acyl-carrier protein] <=> trans-Dec-2-enoyl-[acp] + H2O (R04535, EC 4.2.1.59). Catalysed by 3-hydroxyacyl-[acyl-carrier protein] dehydratase / trans-2-decenoyl-[acyl-carrier protein] isomerase: C7H73_15255; 3-hydroxyacyl-[acyl-carrier-protein] dehydratase: fabZ.
16. trans-Dec-2-enoyl-[acp] => Decanoyl-[acp]. Decanoyl-[acp] + NAD+ <=> trans-Dec-2-enoyl-[acp] + NADH + H+ (R04961, EC 1.3.1.9). Catalysed by enoyl-[acyl-carrier protein] reductase I: C7H73_08390. Alternatively: Decanoyl-[acp] + NADP+ <=> trans-Dec-2-enoyl-[acp] + NADPH + H+ (R04962, EC 1.3.1.10). Catalysed by enoyl-[acyl-carrier protein] reductase I: C7H73_08390.
17. Decanoyl-[acp] + Malonyl-[acyl-carrier protein] => 3-Oxododecanoyl-[acp]. Decanoyl-[acp] + Malonyl-[acyl-carrier protein] <=> 3-Oxododecanoyl-[acp] + CO2 + Acyl-carrier protein (R04963, EC 2.3.1.179, 2.3.1.41). Catalysed by 3-oxoacyl-[acyl-carrier-protein] synthase I: C7H73_15250; 3-oxoacyl-[acyl-carrier-protein] synthase II: fabF.
18. 3-Oxododecanoyl-[acp] => (3R)-3-Hydroxydodecanoyl-[acyl-carrier protein]. (3R)-3-Hydroxydodecanoyl-[acyl-carrier protein] + NADP+ <=> 3-Oxododecanoyl-[acp] + NADPH + H+ (R04964, EC 1.1.1.100). Catalysed by 3-oxoacyl-[acyl-carrier protein] reductase: C7H73_01175, C7H73_05225, fabG.
19. (3R)-3-Hydroxydodecanoyl-[acyl-carrier protein] => trans-Dodec-2-enoyl-[acp]. (3R)-3-Hydroxydodecanoyl-[acyl-carrier protein] <=> trans-Dodec-2-enoyl-[acp] + H2O (R04965, EC 4.2.1.59). Catalysed by 3-hydroxyacyl-[acyl-carrier protein] dehydratase / trans-2-decenoyl-[acyl-carrier protein] isomerase: C7H73_15255; 3-hydroxyacyl-[acyl-carrier-protein] dehydratase: fabZ.
20. trans-Dodec-2-enoyl-[acp] => Dodecanoyl-[acyl-carrier protein]. Dodecanoyl-[acyl-carrier protein] + NAD+ <=> trans-Dodec-2-enoyl-[acp] + NADH + H+ (R04724, EC 1.3.1.9). Catalysed by enoyl-[acyl-carrier protein] reductase I: C7H73_08390. Alternatively: Dodecanoyl-[acyl-carrier protein] + NADP+ <=> trans-Dodec-2-enoyl-[acp] + NADPH + H+ (R04725, EC 1.3.1.10). Catalysed by enoyl-[acyl-carrier protein] reductase I: C7H73_08390.
21. Dodecanoyl-[acyl-carrier protein] + Malonyl-[acyl-carrier protein] => 3-Oxotetradecanoyl-[acp]. Dodecanoyl-[acyl-carrier protein] + Malonyl-[acyl-carrier protein] <=> 3-Oxotetradecanoyl-[acp] + CO2 + Acyl-carrier protein (R04726, EC 2.3.1.179, 2.3.1.41). Catalysed by 3-oxoacyl-[acyl-carrier-protein] synthase I: C7H73_15250; 3-oxoacyl-[acyl-carrier-protein] synthase II: fabF.
22. 3-Oxotetradecanoyl-[acp] => (3R)-3-Hydroxytetradecanoyl-[acyl-carrier protein]. (3R)-3-Hydroxytetradecanoyl-[acyl-carrier protein] + NADP+ <=> 3-Oxotetradecanoyl-[acp] + NADPH + H+ (R04566, EC 1.1.1.100). Catalysed by 3-oxoacyl-[acyl-carrier protein] reductase: C7H73_01175, C7H73_05225, fabG.
23. (3R)-3-Hydroxytetradecanoyl-[acyl-carrier protein] => trans-Tetradec-2-enoyl-[acp]. (3R)-3-Hydroxytetradecanoyl-[acyl-carrier protein] <=> trans-Tetradec-2-enoyl-[acp] + H2O (R04568, EC 4.2.1.59). Catalysed by 3-hydroxyacyl-[acyl-carrier protein] dehydratase / trans-2-decenoyl-[acyl-carrier protein] isomerase: C7H73_15255; 3-hydroxyacyl-[acyl-carrier-protein] dehydratase: fabZ.
24. trans-Tetradec-2-enoyl-[acp] => Tetradecanoyl-[acp]. Tetradecanoyl-[acp] + NAD+ <=> trans-Tetradec-2-enoyl-[acp] + NADH + H+ (R04966, EC 1.3.1.9). Catalysed by enoyl-[acyl-carrier protein] reductase I: C7H73_08390. Alternatively: Tetradecanoyl-[acp] + NADP+ <=> trans-Tetradec-2-enoyl-[acp] + NADPH + H+ (R04967, EC 1.3.1.10). Catalysed by enoyl-[acyl-carrier protein] reductase I: C7H73_08390.
25. Tetradecanoyl-[acp] + Malonyl-[acyl-carrier protein] => 3-Oxohexadecanoyl-[acp]. Tetradecanoyl-[acp] + Malonyl-[acyl-carrier protein] <=> 3-Oxohexadecanoyl-[acp] + CO2 + Acyl-carrier protein (R04968, EC 2.3.1.179, 2.3.1.41). Catalysed by 3-oxoacyl-[acyl-carrier-protein] synthase I: C7H73_15250; 3-oxoacyl-[acyl-carrier-protein] synthase II: fabF.
26. 3-Oxohexadecanoyl-[acp] => (3R)-3-Hydroxypalmitoyl-[acyl-carrier protein]. (3R)-3-Hydroxypalmitoyl-[acyl-carrier protein] + NADP+ <=> 3-Oxohexadecanoyl-[acp] + NADPH + H+ (R04543, EC 1.1.1.100). Catalysed by 3-oxoacyl-[acyl-carrier protein] reductase: C7H73_01175, C7H73_05225, fabG.
27. (3R)-3-Hydroxypalmitoyl-[acyl-carrier protein] => trans-Hexadec-2-enoyl-[acp]. (3R)-3-Hydroxypalmitoyl-[acyl-carrier protein] <=> trans-Hexadec-2-enoyl-[acp] + H2O (R04544, EC 4.2.1.59). Catalysed by 3-hydroxyacyl-[acyl-carrier protein] dehydratase / trans-2-decenoyl-[acyl-carrier protein] isomerase: C7H73_15255; 3-hydroxyacyl-[acyl-carrier-protein] dehydratase: fabZ.
28. trans-Hexadec-2-enoyl-[acp] => Hexadecanoyl-[acp]. Hexadecanoyl-[acp] + NAD+ <=> trans-Hexadec-2-enoyl-[acp] + NADH + H+ (R04969, EC 1.3.1.9). Catalysed by enoyl-[acyl-carrier protein] reductase I: C7H73_08390. Alternatively: Hexadecanoyl-[acp] + NADP+ <=> trans-Hexadec-2-enoyl-[acp] + NADPH + H+ (R04970, EC 1.3.1.10). Catalysed by enoyl-[acyl-carrier protein] reductase I: C7H73_08390.

[beta-Oxidation (module M00087, complete in this genome)]
1. Palmitoyl-CoA => trans-Hexadec-2-enoyl-CoA. Palmitoyl-CoA + FAD <=> trans-Hexadec-2-enoyl-CoA + FADH2 (R01279, EC 1.3.8.7, 1.3.8.8). Catalysed by acyl-CoA dehydrogenase: C7H73_09015, C7H73_12850; long-chain-acyl-CoA dehydrogenase: C7H73_12750.
2. trans-Hexadec-2-enoyl-CoA <=> (S)-3-Hydroxyhexadecanoyl-CoA. (S)-3-Hydroxyhexadecanoyl-CoA <=> trans-Hexadec-2-enoyl-CoA + H2O (R04738, EC 4.2.1.17). Catalysed by enoyl-CoA hydratase: C7H73_04440; 3-hydroxyacyl-CoA dehydrogenase / enoyl-CoA hydratase / 3-hydroxybutyryl-CoA epimerase: C7H73_12760.
3. (S)-3-Hydroxyhexadecanoyl-CoA <=> 3-Oxopalmitoyl-CoA. (S)-3-Hydroxyhexadecanoyl-CoA + NAD+ <=> 3-Oxopalmitoyl-CoA + NADH + H+ (R04737, EC 1.1.1.35). Catalysed by 3-hydroxyacyl-CoA dehydrogenase / enoyl-CoA hydratase / 3-hydroxybutyryl-CoA epimerase: C7H73_12760; 3-hydroxyacyl-CoA dehydrogenase: C7H73_10910, C7H73_14925.
4. 3-Oxopalmitoyl-CoA <=> Tetradecanoyl-CoA + Acetyl-CoA. Tetradecanoyl-CoA + Acetyl-CoA <=> CoA + 3-Oxopalmitoyl-CoA (R03991, EC 2.3.1.16). Catalysed by acetyl-CoA acyltransferase: C7H73_14920.
5. Tetradecanoyl-CoA => trans-Tetradec-2-enoyl-CoA. Tetradecanoyl-CoA + FAD <=> trans-Tetradec-2-enoyl-CoA + FADH2 (R03990, EC 1.3.8.7, 1.3.8.8). Catalysed by acyl-CoA dehydrogenase: C7H73_09015, C7H73_12850; long-chain-acyl-CoA dehydrogenase: C7H73_12750.
6. trans-Tetradec-2-enoyl-CoA <=> (S)-3-Hydroxytetradecanoyl-CoA. (S)-3-Hydroxytetradecanoyl-CoA <=> trans-Tetradec-2-enoyl-CoA + H2O (R04740, EC 4.2.1.17). Catalysed by enoyl-CoA hydratase: C7H73_04440; 3-hydroxyacyl-CoA dehydrogenase / enoyl-CoA hydratase / 3-hydroxybutyryl-CoA epimerase: C7H73_12760.
7. (S)-3-Hydroxytetradecanoyl-CoA <=> 3-Oxotetradecanoyl-CoA. (S)-3-Hydroxytetradecanoyl-CoA + NAD+ <=> 3-Oxotetradecanoyl-CoA + NADH (R04739, EC 1.1.1.35). Catalysed by 3-hydroxyacyl-CoA dehydrogenase / enoyl-CoA hydratase / 3-hydroxybutyryl-CoA epimerase: C7H73_12760; 3-hydroxyacyl-CoA dehydrogenase: C7H73_10910, C7H73_14925.
8. 3-Oxotetradecanoyl-CoA <=> Lauroyl-CoA + Acetyl-CoA. Lauroyl-CoA + Acetyl-CoA <=> CoA + 3-Oxotetradecanoyl-CoA (R03858, EC 2.3.1.16). Catalysed by acetyl-CoA acyltransferase: C7H73_14920.
9. Lauroyl-CoA => 2-trans-Dodecenoyl-CoA. Lauroyl-CoA + FAD <=> 2-trans-Dodecenoyl-CoA + FADH2 (R03857, EC 1.3.8.7, 1.3.8.8). Catalysed by acyl-CoA dehydrogenase: C7H73_09015, C7H73_12850; long-chain-acyl-CoA dehydrogenase: C7H73_12750.
10. 2-trans-Dodecenoyl-CoA <=> (S)-3-Hydroxydodecanoyl-CoA. (S)-3-Hydroxydodecanoyl-CoA <=> 2-trans-Dodecenoyl-CoA + H2O (R04170, EC 4.2.1.17). Catalysed by enoyl-CoA hydratase: C7H73_04440; 3-hydroxyacyl-CoA dehydrogenase / enoyl-CoA hydratase / 3-hydroxybutyryl-CoA epimerase: C7H73_12760.
11. (S)-3-Hydroxydodecanoyl-CoA <=> 3-Oxododecanoyl-CoA. (S)-3-Hydroxydodecanoyl-CoA + NAD+ <=> 3-Oxododecanoyl-CoA + NADH + H+ (R04741, EC 1.1.1.35). Catalysed by 3-hydroxyacyl-CoA dehydrogenase / enoyl-CoA hydratase / 3-hydroxybutyryl-CoA epimerase: C7H73_12760; 3-hydroxyacyl-CoA dehydrogenase: C7H73_10910, C7H73_14925.
12. 3-Oxododecanoyl-CoA <=> Decanoyl-CoA + Acetyl-CoA. Decanoyl-CoA + Acetyl-CoA <=> CoA + 3-Oxododecanoyl-CoA (R04742, EC 2.3.1.16). Catalysed by acetyl-CoA acyltransferase: C7H73_14920.
13. Decanoyl-CoA => trans-Dec-2-enoyl-CoA. Decanoyl-CoA + FAD <=> trans-Dec-2-enoyl-CoA + FADH2 (R04754, EC 1.3.8.7, 1.3.8.8). Catalysed by acyl-CoA dehydrogenase: C7H73_09015, C7H73_12850; long-chain-acyl-CoA dehydrogenase: C7H73_12750.
14. trans-Dec-2-enoyl-CoA <=> (S)-Hydroxydecanoyl-CoA. (S)-Hydroxydecanoyl-CoA <=> trans-Dec-2-enoyl-CoA + H2O (R04744, EC 4.2.1.17). Catalysed by enoyl-CoA hydratase: C7H73_04440; 3-hydroxyacyl-CoA dehydrogenase / enoyl-CoA hydratase / 3-hydroxybutyryl-CoA epimerase: C7H73_12760.
15. (S)-Hydroxydecanoyl-CoA <=> 3-Oxodecanoyl-CoA. (S)-Hydroxydecanoyl-CoA + NAD+ <=> 3-Oxodecanoyl-CoA + NADH + H+ (R04743, EC 1.1.1.35). Catalysed by 3-hydroxyacyl-CoA dehydrogenase: C7H73_10910, C7H73_14925.
16. 3-Oxodecanoyl-CoA <=> Octanoyl-CoA + Acetyl-CoA. Octanoyl-CoA + Acetyl-CoA <=> CoA + 3-Oxodecanoyl-CoA (R03778, EC 2.3.1.16). Catalysed by acetyl-CoA acyltransferase: C7H73_14920.
17. Octanoyl-CoA => trans-Oct-2-enoyl-CoA. Octanoyl-CoA + FAD <=> trans-Oct-2-enoyl-CoA + FADH2 (R03777, EC 1.3.8.7, 1.3.8.8). Catalysed by acyl-CoA dehydrogenase: C7H73_09015, C7H73_12850; long-chain-acyl-CoA dehydrogenase: C7H73_12750.
18. trans-Oct-2-enoyl-CoA <=> (S)-3-Hydroxyoctanoyl-CoA. (S)-3-Hydroxyoctanoyl-CoA <=> trans-Oct-2-enoyl-CoA + H2O (R04746, EC 4.2.1.17). Catalysed by enoyl-CoA hydratase: C7H73_04440; 3-hydroxyacyl-CoA dehydrogenase / enoyl-CoA hydratase / 3-hydroxybutyryl-CoA epimerase: C7H73_12760.
19. (S)-3-Hydroxyoctanoyl-CoA <=> 3-Oxooctanoyl-CoA. (S)-3-Hydroxyoctanoyl-CoA + NAD+ <=> 3-Oxooctanoyl-CoA + NADH + H+ (R04745, EC 1.1.1.35). Catalysed by 3-hydroxyacyl-CoA dehydrogenase / enoyl-CoA hydratase / 3-hydroxybutyryl-CoA epimerase: C7H73_12760; 3-hydroxyacyl-CoA dehydrogenase: C7H73_10910, C7H73_14925.
20. 3-Oxooctanoyl-CoA <=> Hexanoyl-CoA + Acetyl-CoA. Hexanoyl-CoA + Acetyl-CoA <=> CoA + 3-Oxooctanoyl-CoA (R04747, EC 2.3.1.16). Catalysed by acetyl-CoA acyltransferase: C7H73_14920.
21. Hexanoyl-CoA => trans-Hex-2-enoyl-CoA. Hexanoyl-CoA + FAD <=> trans-Hex-2-enoyl-CoA + FADH2 (R04751, EC 1.3.8.1, 1.3.8.7, 1.3.8.8). Catalysed by butyryl-CoA dehydrogenase: C7H73_03880; acyl-CoA dehydrogenase: C7H73_09015, C7H73_12850; long-chain-acyl-CoA dehydrogenase: C7H73_12750.
22. trans-Hex-2-enoyl-CoA <=> (S)-Hydroxyhexanoyl-CoA. (S)-Hydroxyhexanoyl-CoA <=> trans-Hex-2-enoyl-CoA + H2O (R04749, EC 4.2.1.17). Catalysed by enoyl-CoA hydratase: C7H73_04440; 3-hydroxyacyl-CoA dehydrogenase / enoyl-CoA hydratase / 3-hydroxybutyryl-CoA epimerase: C7H73_12760.
23. (S)-Hydroxyhexanoyl-CoA <=> 3-Oxohexanoyl-CoA. (S)-Hydroxyhexanoyl-CoA + NAD+ <=> 3-Oxohexanoyl-CoA + NADH + H+ (R04748, EC 1.1.1.35). Catalysed by 3-hydroxyacyl-CoA dehydrogenase / enoyl-CoA hydratase / 3-hydroxybutyryl-CoA epimerase: C7H73_12760; 3-hydroxyacyl-CoA dehydrogenase: C7H73_10910, C7H73_14925.
24. 3-Oxohexanoyl-CoA <=> Butanoyl-CoA + Acetyl-CoA. Acetyl-CoA + Butanoyl-CoA <=> CoA + 3-Oxohexanoyl-CoA (R01177, EC 2.3.1.16, 2.3.1.9). Catalysed by acetyl-CoA C-acetyltransferase: C7H73_03870, C7H73_08045, C7H73_09370, C7H73_10905, C7H73_12755; acetyl-CoA acyltransferase: C7H73_14920.
25. Butanoyl-CoA <=> Crotonoyl-CoA. Butanoyl-CoA + FAD <=> FADH2 + Crotonoyl-CoA (R01175, EC 1.3.8.1, 1.3.8.7). Catalysed by butyryl-CoA dehydrogenase: C7H73_03880; acyl-CoA dehydrogenase: C7H73_09015, C7H73_12850.
26. Crotonoyl-CoA <=> (S)-3-Hydroxybutanoyl-CoA. (S)-3-Hydroxybutanoyl-CoA <=> Crotonoyl-CoA + H2O (R03026, EC 4.2.1.17). Catalysed by enoyl-CoA hydratase: C7H73_04440; 3-hydroxyacyl-CoA dehydrogenase / enoyl-CoA hydratase / 3-hydroxybutyryl-CoA epimerase: C7H73_12760.
27. (S)-3-Hydroxybutanoyl-CoA <=> Acetoacetyl-CoA. (S)-3-Hydroxybutanoyl-CoA + NAD+ <=> Acetoacetyl-CoA + NADH + H+ (R01975, EC 1.1.1.35). Catalysed by 3-hydroxyacyl-CoA dehydrogenase / enoyl-CoA hydratase / 3-hydroxybutyryl-CoA epimerase: C7H73_12760; 3-hydroxyacyl-CoA dehydrogenase: C7H73_10910, C7H73_14925.
28. Acetoacetyl-CoA <=> Acetyl-CoA. 2 Acetyl-CoA <=> CoA + Acetoacetyl-CoA (R00238, EC 2.3.1.16, 2.3.1.9). Catalysed by acetyl-CoA C-acetyltransferase: C7H73_03870, C7H73_08045, C7H73_09370, C7H73_10905, C7H73_12755; acetyl-CoA acyltransferase: C7H73_14920.

[Fatty acid biosynthesis, initiation (module M00082, complete in this genome)]
1. Acetyl-CoA => Malonyl-CoA. ATP + Acetyl-CoA + HCO3- <=> ADP + Orthophosphate + Malonyl-CoA (R00742, EC 6.4.1.2). Catalysed by acetyl-CoA carboxylase, biotin carboxylase subunit: accC (C7H73_04325); acetyl-CoA carboxylase carboxyl transferase subunit alpha: C7H73_10685; acetyl-CoA carboxylase carboxyl transferase subunit beta: C7H73_06015; acetyl-CoA carboxylase biotin carboxyl carrier protein: C7H73_04320.
2. Malonyl-CoA => Malonyl-[acyl-carrier protein]. Malonyl-CoA + Acyl-carrier protein <=> CoA + Malonyl-[acyl-carrier protein] (R01626, EC 2.3.1.39). Catalysed by [acyl-carrier-protein] S-malonyltransferase: fabD (C7H73_05830).
3. From the substrate of step 1: Acetyl-CoA => Acetyl-[acyl-carrier protein]. Reaction R01624. No gene is listed for this step.
4. Acetyl-[acyl-carrier protein] + Malonyl-[acyl-carrier protein] => Acetoacetyl-[acp]. Reaction R04355 (C7H73_15250, fabF), as in step 1 of module M00083.
* Alternative to steps 3-4: Acetyl-CoA + Malonyl-[acyl-carrier protein] => Acetoacetyl-[acp]. Acetyl-CoA + Malonyl-[acyl-carrier protein] <=> Acetoacetyl-[acp] + CoA + CO2 (R10707, EC 2.3.1.180). Catalysed by 3-oxoacyl-[acyl-carrier-protein] synthase III: C7H73_05825.

[Further reactions]
* Hexadecanoic acid => Palmitoyl-CoA. ATP + Hexadecanoic acid + CoA <=> AMP + Palmitoyl-CoA + Diphosphate (R01280, EC 6.2.1.3). Catalysed by long-chain-fatty-acid---CoA ligase: C7H73_00160, C7H73_01005, C7H73_01790, C7H73_09440, C7H73_12740.
* Hexadecanoyl-[acp] => 3-Oxostearoyl-[acp]. Hexadecanoyl-[acp] + Malonyl-[acyl-carrier protein] <=> 3-Oxostearoyl-[acp] + Acyl-carrier protein + CO2 (R07762, EC 2.3.1.179, 2.3.1.41). Catalysed by 3-oxoacyl-[acyl-carrier-protein] synthase I: C7H73_15250; 3-oxoacyl-[acyl-carrier-protein] synthase II: fabF.
* 3-Oxostearoyl-[acp] => (3R)-3-Hydroxyoctadecanoyl-[acyl-carrier protein]. 3-Oxostearoyl-[acp] + NADPH + H+ <=> (3R)-3-Hydroxyoctadecanoyl-[acyl-carrier protein] + NADP+ (R07763, EC 1.1.1.100). Catalysed by 3-oxoacyl-[acyl-carrier protein] reductase: C7H73_01175, C7H73_05225, fabG.
* (3R)-3-Hydroxyoctadecanoyl-[acyl-carrier protein] => (2E)-Octadecenoyl-[acp]. (3R)-3-Hydroxyoctadecanoyl-[acyl-carrier protein] <=> (2E)-Octadecenoyl-[acp] + H2O (R07764, EC 2.3.1.-, 4.2.1.-). Catalysed by 3-hydroxyacyl-[acyl-carrier-protein] dehydratase: fabZ.
* (2E)-Octadecenoyl-[acp] => Octadecanoyl-[acyl-carrier protein]. (2E)-Octadecenoyl-[acp] + NADH + H+ <=> Octadecanoyl-[acyl-carrier protein] + NAD+ (R07765, EC 1.3.1.9). Catalysed by enoyl-[acyl-carrier protein] reductase I: C7H73_08390.

[Modules complete in this genome]
* beta-Oxidation, acyl-CoA synthesis (M00086)
* Fatty acid biosynthesis, initiation (M00082)
* Fatty acid biosynthesis, elongation (M00083)
* beta-Oxidation (M00087)
